Generated by homology with MetaCyc database (JunGeng/Microbiota-D3): methanogenesis from acetate
Organism: Intestinibacter bartlettii DSM 16795
3 reactions and 3 genes.

1. acetate kinase, EC 2.7.2.1
   acetate + ATP ⇌ acetyl phosphate + ADP  (system)
   Genes: NQ514_RS06225 [WP_007287363.1]

2. phosphate acetyltransferase;phosphotransacetylase, EC 2.3.1.8
   acetyl-CoA + phosphate ⇌ acetyl phosphate + CoA  (system)
   Genes: pduL [WP_007287926.1]

3. CO-methylating acetyl-CoA synthase;acetyl-CoA decarbonylase, EC 2.3.1.169
   acetyl-CoA + Co(I)FeSP + H+ ⇌ carbon monoxide + CoA + CH3-Co(III)FeSP  (system)
   Genes: acsB [WP_039905731.1]